Path2Models BMID000000142731: Fatty acid degradation
Organism: Helicobacter pylori (strain India7)
2 reactions and 1 gene.
The model assigns no subsystems; reactions are grouped by the KEGG pathway of their KEGG reaction, so a group may be only a fragment of its pathway. Arrows are two-way because the pipeline did not curate directions.

1. butanoyl-CoA:acetyl-CoA C-butanoyltransferase, EC 2.3.1.155, 2.3.1.16, 2.3.1.9
   CoA + 3-oxohexanoyl-CoA ⇌ acetyl-CoA(4-) + butanoyl-CoA  (intracellular)
   Genes: HPIN_03195

2. Acetyl-CoA:acetyl-CoA C-acetyltransferase, EC 2.3.1.16, 2.3.1.9
   CoA + acetoacetyl-CoA(4-) ⇌ 2 acetyl-CoA(4-)  (intracellular)
   Genes: HPIN_03195